Galactose metabolism in Acinetobacter radioresistens DSM 6976
Subsystem of AGORA2 Acinetobacter radioresistens DSM 6976, a genome-scale metabolic model of Acinetobacter radioresistens DSM 6976, version 2.01. It holds 4 reactions and 10 genes.

- 2-Dehydro-3-deoxy-D-galactonate 6-phosphate <-> Glyceraldehyde 3-phosphate + Pyruvate in the cytosol. 2-dehydro-3-deoxy-6-phosphogalactonate aldolase (EC 4.1.2.21), encoded by F939_RS08420 or WP_005025498.1.
- D-Glucose 1-phosphate + H+ + UTP <-> Diphosphate + UDPglucose in the cytosol. UTP-Glucose-1-Phosphate Uridylyltransferase (EC 2.7.7.9), encoded by F939_RS03625 or WP_005023729.1.
- UDPglucose <-> UDP-D-galactose(2-) in the cytosol. UDPglucose 4-Epimerase (EC 5.1.3.2), encoded by F939_RS09380 or WP_005025768.1 or F939_RS03610 or F939_RS03675 or WP_005017368.1.
- 1,4-Lactone + H2O <-> 4-Hydroxyacid + H+ in the cytosol. 1,4-Lactone hydroxyacylhydrolase, encoded by WP_005015797.1.